One subsystem of AGORA2 Escherichia coli O104 H4 str 04 8351, a genome-scale metabolic model of Escherichia coli O104 H4 str 04 8351, version 2.01: 15 reactions and 22 genes.

1. 4-amino-5-hydroxymethyl-2-methylpyrimidine synthetase
   5-amino-1-(5-phospho-D-ribosyl)imidazole + H2O → 4-Amino-5-hydroxymethyl-2-methylpyrimidine + glycolaldehyde + 0.5 O2 + phosphate  (cytosol)
   Genes: EUDG_RS08580

2. hydroxymethylpyrimidine kinase (ATP), EC 2.7.1.49
   4-Amino-5-hydroxymethyl-2-methylpyrimidine + ATP → 4-Amino-2-methyl-5-phosphomethylpyrimidine + ADP + H+  (cytosol)
   Genes: EUDG_RS18705

3. phosphomethylpyrimidine kinase, EC 2.7.4.7
   4-Amino-2-methyl-5-phosphomethylpyrimidine + ATP → 2-Methyl-4-amino-5-hydroxymethylpyrimidine diphosphate + ADP  (cytosol)
   Genes: 1048265.3.1407_18.peg

4. thiamine-phosphate diphosphorylase, EC 2.5.1.3
   2-Methyl-4-amino-5-hydroxymethylpyrimidine diphosphate + 4-Methyl-5-(2-phosphoethyl)-thiazole + H+ → Diphosphate + Thiamin monophosphate  (cytosol)
   Genes: EUDG_RS08585

5. Thiamin Phosphatase, EC 3.1.3.1, 3.1.3.100, 3.1.3.2
   H2O + Thiamin monophosphate → phosphate + Thiamin  (cytosol)
   Genes: WP_001299673.1

6. thiamine kinase, EC 2.7.1.89
   ATP + Thiamin → ADP + H+ + Thiamin monophosphate  (cytosol)
   Genes: EUDG_RS24290 or WP_001116554.1

7. thiamine-phosphate kinase, EC 2.7.4.16
   ATP + Thiamin monophosphate → ADP + Thiamine diphosphate  (cytosol)
   Genes: EUDG_RS04455 or WP_000742107.1

8. Thiamine-phosphate diphosphorylase
   2-Methyl-4-amino-5-hydroxymethylpyrimidine diphosphate + 4-Methyl-5-[2-(phosphonooxy)ethyl]-1,3-thiazole-2-carboxylate + 2 H+ ⇌ CO2 + Diphosphate + Thiamin monophosphate  (cytosol)
   Genes: 1048265.3.3519_5.peg

9. thiaminase, EC 3.5.99.2
   H2O + Thiamin → 4-Amino-5-hydroxymethyl-2-methylpyrimidine + 4-Methyl-5-(2-hydroxyethyl)-thiazole + H+  (cytosol)
   Genes: WP_001237072.1 or EUDG_RS03295

10. hydroxyethylthiazole kinase, EC 2.7.1.50
   4-Methyl-5-(2-hydroxyethyl)-thiazole + ATP → 4-Methyl-5-(2-phosphoethyl)-thiazole + ADP + H+  (cytosol)
   Genes: EUDG_RS18700 or WP_001195605.1

11. 4-amino-2-methyl-5-phosphomethylpyrimidine synthetase
   5-amino-1-(5-phospho-D-ribosyl)imidazole + H2O + NAD+ → 4-Amino-2-methyl-5-phosphomethylpyrimidine + 2 Formate + 3 H+ + NADH  (cytosol)

12. 4-amino-2-methyl-5-phosphomethylpyrimidine synthetase
   5-amino-1-(5-phospho-D-ribosyl)imidazole + S-Adenosyl-L-methionine → 4-Amino-2-methyl-5-phosphomethylpyrimidine + carbon monoxide + 5-Deoxyadenosine + Formate + 2 H+ + L-methionine  (cytosol)
   Genes: 1048265.3.3520_16.peg

13. tRNA uracil 4-sulfurtransferase
   Adenylyl-[ThiS protein] + S-sulfanylcysteine-[IscS protein] + NADPH ⇌ AMP + HS-[IscS protein] + NADP+ + Thiocarboxy-[ThiS protein]  (cytosol)
   Genes: 1048265.3.4427_21.peg

14. Thiazole synthase
   1-deoxy-D-xylulose 5-phosphate + Iminoglycine + Thiocarboxy-[ThiS protein] ⇌ 2-[(2R,5Z)-2-Carboxy-4-methylthiazol-5(2H)-ylidene]ethyl phosphate + 2 H2O + H+ + [ThiS protein]  (cytosol)
   Genes: 1048265.3.3516.peg

15. thiazole phosphate synthesis
   ATP + L-cysteine + 1-deoxy-D-xylulose 5-phosphate + L-tyrosine → 4-Hydroxy-benzyl alcohol + 4-Methyl-5-(2-phosphoethyl)-thiazole + L-alanine + AMP + CO2 + H2O + H+ + Diphosphate  (cytosol)
   Genes: EUDG_RS08600 and unknown gene and EUDG_RS08590 and unknown gene and (WP_001166230.1 or EUDG_RS08595) and WP_000144575.1

Subsystem: Thiamine metabolism